# Microbial metabolism in diverse environments - Burkholderia sp. PAMC 26561 (part 3 of 3)
KEGG pathway bum01120
Organism: Burkholderia sp. PAMC 26561 (Prokaryotes > Bacteria > Betaproteobacteria > Burkholderia)
Projected from a reference pathway through KEGG orthologs, so not all of it need apply to this organism.

## Further reactions
(S)-Lactaldehyde <=> (S)-Lactate. (S)-Lactaldehyde + NAD+ + H2O <=> (S)-Lactate + NADH + H+ (R01446, EC 1.2.1.22). Catalysed by lactaldehyde dehydrogenase / glycolaldehyde dehydrogenase: AXG89_13805.
L-Rhamnofuranose <=> L-Rhamnono-1,4-lactone. L-Rhamnofuranose + NAD+ <=> L-Rhamnono-1,4-lactone + NADH + H+ (R03942, EC 1.1.1.173). Catalysed by L-rhamnose 1-dehydrogenase: AXG89_17635.
L-Rhamnonate <=> 2-Dehydro-3-deoxy-L-rhamnonate. L-Rhamnonate <=> 2-Dehydro-3-deoxy-L-rhamnonate + H2O (R03774, EC 4.2.1.90). Catalysed by L-rhamnonate dehydratase: AXG89_17640.
2-Dehydro-3-deoxy-L-rhamnonate <=> 2,4-Diketo-3-deoxy-L-fuconate. 2-Dehydro-3-deoxy-L-rhamnonate + NAD+ <=> 2,4-Diketo-3-deoxy-L-fuconate + NADH + H+ (R11339, EC 1.1.1.401). Catalysed by 2-dehydro-3-deoxy-L-rhamnonate dehydrogenase (NAD+): AXG89_17650, AXG89_39135.
2,4-Diketo-3-deoxy-L-fuconate <=> (S)-Lactate. 2,4-Diketo-3-deoxy-L-fuconate + H2O <=> (S)-Lactate + Pyruvate (R10691, EC 3.7.1.26). Catalysed by 2,4-didehydro-3-deoxy-L-rhamnonate hydrolase: AXG89_19565.
D-Mannonate <=> D-Fructuronate. D-Mannonate + NAD+ <=> D-Fructuronate + NADH + H+ (R02454, EC 1.1.1.57). Catalysed by fructuronate reductase: AXG89_38070.
epsilon-Caprolactone <=> 6-Hydroxyhexanoic acid. epsilon-Caprolactone + H2O <=> 6-Hydroxyhexanoic acid (R03751, EC 3.1.1.17). Catalysed by gluconolactonase: AXG89_18555, AXG89_40650.
4-Hydroxyphenylacetate <=> 3,4-Dihydroxyphenylacetate. 4-Hydroxyphenylacetate + Oxygen + NADH + H+ <=> 3,4-Dihydroxyphenylacetate + NAD+ + H2O (R02698, EC 1.14.14.9). Catalysed by 4-hydroxyphenylacetate 3-monooxygenase: AXG89_38880; flavin reductase (NADH): AXG89_31780.
N-Succinyl-LL-2,6-diaminoheptanedioate <=> LL-2,6-Diaminoheptanedioate. N-Succinyl-LL-2,6-diaminoheptanedioate + H2O <=> Succinate + LL-2,6-Diaminoheptanedioate (R02734, EC 3.5.1.18). Catalysed by succinyl-diaminopimelate desuccinylase: AXG89_07525, AXG89_11885, AXG89_15575, AXG89_40160.
LL-2,6-Diaminoheptanedioate <=> meso-2,6-Diaminoheptanedioate (R02735, EC 5.1.1.7). Catalysed by diaminopimelate epimerase: AXG89_06230.
meso-2,6-Diaminoheptanedioate <=> L-Lysine. meso-2,6-Diaminoheptanedioate <=> L-Lysine + CO2 (R00451, EC 4.1.1.20). Catalysed by diaminopimelate decarboxylase: AXG89_04175, AXG89_37500.
L-Fuculose 1-phosphate <=> (S)-Lactaldehyde + Glycerone phosphate. L-Fuculose 1-phosphate <=> Glycerone phosphate + (S)-Lactaldehyde (R02262, EC 4.1.2.17). Catalysed by L-fuculose-phosphate aldolase: AXG89_40570.
2-Carboxy-2,5-dihydro-5-oxofuran-2-acetate <=> 3-Carboxy-cis,cis-muconate (R03307, EC 5.5.1.2). Catalysed by 3-carboxy-cis,cis-muconate cycloisomerase: AXG89_07515, AXG89_14995, AXG89_38715.
2-Carboxy-2,5-dihydro-5-oxofuran-2-acetate <=> 2-Oxo-2,3-dihydrofuran-5-acetate. 2-Carboxy-2,5-dihydro-5-oxofuran-2-acetate <=> 2-Oxo-2,3-dihydrofuran-5-acetate + CO2 (R03470, EC 4.1.1.44). Catalysed by 4-carboxymuconolactone decarboxylase: AXG89_04805, AXG89_14985, AXG89_25890, AXG89_25895, AXG89_26795, AXG89_26800.
3-Hydroxy-3-(4-methylpent-3-en-1-yl)glutaryl-CoA <=> 7-Methyl-3-oxo-6-octenoyl-CoA. 3-Hydroxy-3-(4-methylpent-3-en-1-yl)glutaryl-CoA <=> 7-Methyl-3-oxo-6-octenoyl-CoA + Acetate (R08090, EC 4.1.3.4). Catalysed by hydroxymethylglutaryl-CoA lyase: AXG89_06555, AXG89_16970.
7-Methyl-3-oxo-6-octenoyl-CoA <=> 5-Methylhex-4-enoyl-CoA + Acetyl-CoA. 7-Methyl-3-oxo-6-octenoyl-CoA + CoA <=> 5-Methylhex-4-enoyl-CoA + Acetyl-CoA (R08091, EC 2.3.1.16). Catalysed by acetyl-CoA acyltransferase: AXG89_13165, AXG89_07945.
(2E)-5-Methylhexa-2,4-dienoyl-CoA <=> 3-Hydroxy-5-methylhex-4-enoyl-CoA. (2E)-5-Methylhexa-2,4-dienoyl-CoA + H2O <=> 3-Hydroxy-5-methylhex-4-enoyl-CoA (R08093, EC 4.2.1.17). Catalysed by enoyl-CoA hydratase: AXG89_03615.
5-Methyl-3-oxo-4-hexenoyl-CoA <=> 3-Methylcrotonyl-CoA. 5-Methyl-3-oxo-4-hexenoyl-CoA + CoA <=> 3-Methylcrotonyl-CoA + Acetyl-CoA (R08095, EC 2.3.1.16). Catalysed by acetyl-CoA acyltransferase: AXG89_13165, AXG89_07945.
(S)-4-Hydroxymandelate <=> 4-Hydroxyphenylglyoxylate. (S)-4-Hydroxymandelate + Acceptor <=> 4-Hydroxyphenylglyoxylate + Reduced acceptor (R04160, EC 1.1.99.31). Catalysed by (S)-mandelate dehydrogenase: AXG89_31730, AXG89_36055.
2-Aminoethylphosphonate <=> Phosphonoacetaldehyde. 2-Aminoethylphosphonate + Pyruvate <=> Phosphonoacetaldehyde + L-Alanine (R04152, EC 2.6.1.37). Catalysed by 2-aminoethylphosphonate-pyruvate transaminase: AXG89_10170, AXG89_18200.
O-Phospho-L-serine <=> 3-Phosphonooxypyruvate. O-Phospho-L-serine + 2-Oxoglutarate <=> 3-Phosphonooxypyruvate + L-Glutamate (R04173, EC 2.6.1.52). Catalysed by phosphoserine aminotransferase: AXG89_01510.
2,3,4,5-Tetrahydrodipicolinate <=> (2S,4S)-4-Hydroxy-2,3,4,5-tetrahydrodipicolinate. 2,3,4,5-Tetrahydrodipicolinate + NAD+ + H2O <=> (2S,4S)-4-Hydroxy-2,3,4,5-tetrahydrodipicolinate + NADH + H+ (R04198, EC 1.17.1.8). Catalysed by 4-hydroxy-tetrahydrodipicolinate reductase: AXG89_08485.
2,3,4,5-Tetrahydrodipicolinate <=> (2S,4S)-4-Hydroxy-2,3,4,5-tetrahydrodipicolinate. 2,3,4,5-Tetrahydrodipicolinate + NADP+ + H2O <=> (2S,4S)-4-Hydroxy-2,3,4,5-tetrahydrodipicolinate + NADPH + H+ (R04199, EC 1.17.1.8). Catalysed by 4-hydroxy-tetrahydrodipicolinate reductase: AXG89_08485.
3-Chloro-cis,cis-muconate <=> Protoanemonin. 3-Chloro-cis,cis-muconate <=> Protoanemonin + Hydrochloric acid + CO2 (R05390, EC 5.5.1.1). Catalysed by muconate cycloisomerase: AXG89_16445, AXG89_31915.
Protoanemonin <=> cis-Acetylacrylate. Protoanemonin + H2O <=> cis-Acetylacrylate (R05510, EC 3.1.1.45). Catalysed by carboxymethylenebutenolidase: AXG89_20310.
2,3,4,5-Tetrahydrodipicolinate <=> N-Succinyl-2-L-amino-6-oxoheptanedioate. Succinyl-CoA + 2,3,4,5-Tetrahydrodipicolinate + H2O <=> CoA + N-Succinyl-2-L-amino-6-oxoheptanedioate (R04365, EC 2.3.1.117). Catalysed by 2,3,4,5-tetrahydropyridine-2,6-dicarboxylate N-succinyltransferase: AXG89_11895.
N-Succinyl-LL-2,6-diaminoheptanedioate <=> N-Succinyl-2-L-amino-6-oxoheptanedioate. N-Succinyl-LL-2,6-diaminoheptanedioate + 2-Oxoglutarate <=> N-Succinyl-2-L-amino-6-oxoheptanedioate + L-Glutamate (R04475, EC 2.6.1.17). Catalysed by acetylornithine/N-succinyldiaminopimelate aminotransferase: argD (AXG89_09480); N-succinyldiaminopimelate aminotransferase: AXG89_11900.
4-Carboxy-4-hydroxy-2-oxoadipate <=> (1E,3E)-4-Hydroxybuta-1,3-diene-1,2,4-tricarboxylate. 4-Carboxy-4-hydroxy-2-oxoadipate <=> (1E)-4-Oxobut-1-ene-1,2,4-tricarboxylate + H2O (R04478, EC 4.2.1.83). Catalysed by 4-oxalmesaconate hydratase: AXG89_13550.
cis-4-Carboxymethylenebut-2-en-4-olide <=> 2-Maleylacetate. cis-4-Carboxymethylenebut-2-en-4-olide + H2O <=> 2-Maleylacetate (R03893, EC 3.1.1.45). Catalysed by carboxymethylenebutenolidase: AXG89_20310.
1,2-Dichloroethane <=> 2-Chloroethanol. 1,2-Dichloroethane + H2O <=> 2-Chloroethanol + Hydrochloric acid (R05284, EC 3.8.1.5). Catalysed by haloalkane dehalogenase: AXG89_24680, AXG89_28010, AXG89_31710.
Chloroacetaldehyde <=> Chloroacetic acid. Chloroacetaldehyde + NAD+ + H2O <=> Chloroacetic acid + NADH + H+ (R05286, EC 1.2.1.3). Catalysed by aldehyde dehydrogenase (NAD+): AXG89_01675, AXG89_07540, AXG89_17665, AXG89_35590, AXG89_39525, AXG89_39610.
Chloroacetic acid <=> Glycolate. Chloroacetic acid + H2O <=> Glycolate + Hydrochloric acid (R05287, EC 3.8.1.2, 3.8.1.3). Catalysed by 2-haloacid dehalogenase: AXG89_22095, AXG89_39200, AXG89_39530; haloacetate dehalogenase: AXG89_06535, AXG89_19240, AXG89_35025.
4-Methylmuconolactone <=> 3-Methyl-cis,cis-hexadienedioate (R05300, EC 5.5.1.1). Catalysed by muconate cycloisomerase: AXG89_16445, AXG89_31915.
trans-1,3-Dichloropropene <=> trans-3-Chloro-2-propene-1-ol. trans-1,3-Dichloropropene + H2O <=> trans-3-Chloro-2-propene-1-ol + Hydrochloric acid (R05367, EC 3.8.1.5). Catalysed by haloalkane dehalogenase: AXG89_24680, AXG89_28010, AXG89_31710.
trans-3-Chloro-2-propene-1-ol <=> trans-3-Chloroallyl aldehyde. trans-3-Chloro-2-propene-1-ol + NAD+ <=> trans-3-Chloroallyl aldehyde + NADH + H+ (R05233, EC 1.1.1.1). Catalysed by S-(hydroxymethyl)glutathione dehydrogenase / alcohol dehydrogenase: AXG89_09075, AXG89_39275.
trans-3-Chloroallyl aldehyde <=> trans-3-Chloroacrylic acid. trans-3-Chloroallyl aldehyde + H2O <=> trans-3-Chloroacrylic acid + 2 H+ (R05237, EC 1.2.1.3). Catalysed by aldehyde dehydrogenase (NAD+): AXG89_01675, AXG89_07540, AXG89_17665, AXG89_35590, AXG89_39525, AXG89_39610.
cis-1,3-Dichloropropene <=> cis-3-Chloro-2-propene-1-ol. cis-1,3-Dichloropropene + H2O <=> cis-3-Chloro-2-propene-1-ol + Hydrochloric acid (R05368, EC 3.8.1.5). Catalysed by haloalkane dehalogenase: AXG89_24680, AXG89_28010, AXG89_31710.
cis-3-Chloro-2-propene-1-ol <=> cis-3-Chloroallyl aldehyde. cis-3-Chloro-2-propene-1-ol + NAD+ <=> cis-3-Chloroallyl aldehyde + NADH + H+ (R05234, EC 1.1.1.1). Catalysed by S-(hydroxymethyl)glutathione dehydrogenase / alcohol dehydrogenase: AXG89_09075, AXG89_39275.
cis-3-Chloroallyl aldehyde <=> cis-3-Chloroacrylic acid. cis-3-Chloroallyl aldehyde + H2O <=> cis-3-Chloroacrylic acid + 2 H+ (R05238, EC 1.2.1.3). Catalysed by aldehyde dehydrogenase (NAD+): AXG89_01675, AXG89_07540, AXG89_17665, AXG89_35590, AXG89_39525, AXG89_39610.
1,3,4,6-Tetrachloro-1,4-cyclohexadiene <=> 2,4,5-Trichloro-2,5-cyclohexadiene-1-ol. 1,3,4,6-Tetrachloro-1,4-cyclohexadiene + H2O <=> 2,4,5-Trichloro-2,5-cyclohexadiene-1-ol + Hydrochloric acid (R05369, EC 3.8.1.5). Catalysed by haloalkane dehalogenase: AXG89_24680, AXG89_28010, AXG89_31710.
2,4,5-Trichloro-2,5-cyclohexadiene-1-ol <=> 2,5-Dichloro-2,5-cyclohexadiene-1,4-diol. 2,4,5-Trichloro-2,5-cyclohexadiene-1-ol + H2O <=> 2,5-Dichloro-2,5-cyclohexadiene-1,4-diol + Hydrochloric acid (R05370, EC 3.8.1.5). Catalysed by haloalkane dehalogenase: AXG89_24680, AXG89_28010, AXG89_31710.
2-Hydroxy-1,4-benzoquinone <=> Benzene-1,2,4-triol. 2-Hydroxy-1,4-benzoquinone + NADH + H+ <=> Benzene-1,2,4-triol + NAD+ (R05399, EC 1.6.5.7). Catalysed by 2-hydroxy-1,4-benzoquinone reductase: AXG89_19320.
Benzoylacetyl-CoA <=> Benzoyl-CoA. Benzoylacetyl-CoA + CoA <=> Benzoyl-CoA + Acetyl-CoA (R05506, EC 2.3.1.16). Catalysed by acetyl-CoA acyltransferase: AXG89_13165, AXG89_07945.
4-Chlorocatechol <=> 3-Chloro-cis,cis-muconate. 4-Chlorocatechol + Oxygen <=> 3-Chloro-cis,cis-muconate (R04258, EC 1.13.11.1). Catalysed by catechol 1,2-dioxygenase: AXG89_16435, AXG89_31920.
Lactoyl-CoA <=> (S)-Lactate. Lactoyl-CoA + Acetate <=> (S)-Lactate + Acetyl-CoA (R05508, EC 2.8.3.1). Catalysed by propionate CoA-transferase: AXG89_41275.
cis-2-Chloro-4-carboxymethylenebut-2-en-1,4-olide <=> 2-Chloromaleylacetate. cis-2-Chloro-4-carboxymethylenebut-2-en-1,4-olide + H2O <=> 2-Chloromaleylacetate (R05511, EC 3.1.1.45). Catalysed by carboxymethylenebutenolidase: AXG89_20310.
trans-4-Carboxymethylenebut-2-en-4-olide <=> 2-Maleylacetate. trans-4-Carboxymethylenebut-2-en-4-olide + H2O <=> 2-Maleylacetate (R06838, EC 3.1.1.45). Catalysed by carboxymethylenebutenolidase: AXG89_20310.
Urea-1-carboxylate <=> CO2. Urea-1-carboxylate + H2O <=> 2 CO2 + 2 Ammonia (R00005, EC 3.5.1.54). Catalysed by allophanate hydrolase: AXG89_22135.
Biuret <=> Urea-1-carboxylate. Biuret + H2O <=> Urea-1-carboxylate + Ammonia (R05563, EC 3.5.1.84). Catalysed by biuret amidohydrolase: AXG89_22155.
D-Mannonate <=> 2-Dehydro-3-deoxy-D-gluconate. D-Mannonate <=> 2-Dehydro-3-deoxy-D-gluconate + H2O (R05606, EC 4.2.1.8). Catalysed by mannonate dehydratase: AXG89_40675; mannonate dehydratase: AXG89_38075.
Ferulate <=> Feruloyl-CoA. Ferulate + CoA + ATP <=> Feruloyl-CoA + Products of ATP breakdown (R05744, EC 6.2.1.34). Catalysed by trans-feruloyl-CoA synthase: AXG89_39420.
N-Cyclohexylformamide <=> Cyclohexyl isocyanide. N-Cyclohexylformamide <=> Cyclohexyl isocyanide + H2O (R05771, EC 4.2.1.103). Catalysed by cyclohexyl-isocyanide hydratase: AXG89_22605.
2,5-Dichloro-carboxymethylenebut-2-en-4-olide <=> 2,5-Dichloro-4-oxohex-2-enedioate. 2,5-Dichloro-carboxymethylenebut-2-en-4-olide + H2O <=> 2,5-Dichloro-4-oxohex-2-enedioate (R06835, EC 3.1.1.45). Catalysed by carboxymethylenebutenolidase: AXG89_20310.
4-Hydroxyphenacyl alcohol <=> 4-Hydroxybenzoate. 4-Hydroxyphenacyl alcohol + Oxygen <=> 4-Hydroxybenzoate + Formate (R01305, EC 1.13.11.41). Catalysed by 2,4'-dihydroxyacetophenone dioxygenase: AXG89_39140.
1-Hydroxymethylnaphthalene <=> 1-Naphthaldehyde. 1-Hydroxymethylnaphthalene + NAD+ <=> 1-Naphthaldehyde + NADH + H+ (R06917, EC 1.1.1.1). Catalysed by S-(hydroxymethyl)glutathione dehydrogenase / alcohol dehydrogenase: AXG89_09075, AXG89_39275.
(2-Naphthyl)methanol <=> 2-Naphthaldehyde. (2-Naphthyl)methanol + NAD+ <=> 2-Naphthaldehyde + NADH + H+ (R06927, EC 1.1.1.1). Catalysed by S-(hydroxymethyl)glutathione dehydrogenase / alcohol dehydrogenase: AXG89_09075, AXG89_39275.
Phenylacetonitrile <=> 2-Phenylacetamide. Phenylacetonitrile + H2O <=> 2-Phenylacetamide (R07854, EC 4.2.1.84). Catalysed by nitrile hydratase subunit alpha: AXG89_18470, AXG89_24475, AXG89_28215; nitrile hydratase subunit beta: AXG89_18465.
2-Phenylacetamide <=> Phenylacetic acid. 2-Phenylacetamide + H2O <=> Phenylacetic acid + Ammonia (R02540, EC 3.5.1.4). Catalysed by amidase: AXG89_06360, AXG89_16510, AXG89_16560, AXG89_29915, AXG89_31875, AXG89_37850.
Phenylacetonitrile <=> Phenylacetic acid. Phenylacetonitrile + 2 H2O <=> Phenylacetic acid + Ammonia (R07855, EC 3.5.5.1). Catalysed by nitrilase: AXG89_12870, AXG89_21895, AXG89_24385, AXG89_28305, AXG89_29845.
(S)-Mandelate <=> alpha-Oxo-benzeneacetic acid. (S)-Mandelate + FMN <=> alpha-Oxo-benzeneacetic acid + Reduced FMN (R07664, EC 1.1.99.31). Catalysed by (S)-mandelate dehydrogenase: AXG89_31730, AXG89_36055.
beta-1,2,3,4,5,6-Hexachlorocyclohexane <=> beta-2,3,4,5,6-Pentachlorocyclohexanol. beta-1,2,3,4,5,6-Hexachlorocyclohexane + H2O <=> beta-2,3,4,5,6-Pentachlorocyclohexanol + Hydrochloric acid (R07669, EC 3.8.1.5). Catalysed by haloalkane dehalogenase: AXG89_24680, AXG89_28010, AXG89_31710.
beta-2,3,4,5,6-Pentachlorocyclohexanol <=> beta-2,3,5,6-Tetrachloro-1,4-cyclohexanediol. beta-2,3,4,5,6-Pentachlorocyclohexanol + H2O <=> beta-2,3,5,6-Tetrachloro-1,4-cyclohexanediol + Hydrochloric acid (R07670, EC 3.8.1.5). Catalysed by haloalkane dehalogenase: AXG89_24680, AXG89_28010, AXG89_31710.
Bromoxynil <=> 3,5-Dibromo-4-hydroxybenzamide. Bromoxynil + H2O <=> 3,5-Dibromo-4-hydroxybenzamide (R07780, EC 4.2.1.84). Catalysed by nitrile hydratase subunit alpha: AXG89_18470, AXG89_24475, AXG89_28215; nitrile hydratase subunit beta: AXG89_18465.
Benzonitrile <=> Benzoate. Benzonitrile + 2 H2O <=> Benzoate + Ammonia (R05591, EC 3.5.5.1). Catalysed by nitrilase: AXG89_12870, AXG89_21895, AXG89_24385, AXG89_28305, AXG89_29845.
Benzonitrile <=> Benzamide. Benzonitrile + H2O <=> Benzamide (R05596, EC 4.2.1.84). Catalysed by nitrile hydratase subunit alpha: AXG89_18470, AXG89_24475, AXG89_28215; nitrile hydratase subunit beta: AXG89_18465.
Benzamide <=> Benzoate. Benzamide + H2O <=> Benzoate + Ammonia (R05590, EC 3.5.1.4). Catalysed by amidase: AXG89_06360, AXG89_16510, AXG89_16560, AXG89_29915, AXG89_31875, AXG89_37850.
Trinitrotoluene <=> 4-Hydroxylamino-2,6-dinitrotoluene. Trinitrotoluene + 2 NADPH + 2 H+ <=> 4-Hydroxylamino-2,6-dinitrotoluene + 2 NADP+ + H2O (R08014, EC 1.-.-.-). Catalysed by N-ethylmaleimide reductase: AXG89_20845, AXG89_21260, AXG89_23350, AXG89_23365, AXG89_25670, AXG89_27020, AXG89_29315, AXG89_29330, AXG89_31460, AXG89_34395.
Trinitrotoluene <=> 4-Hydroxylamino-2,6-dinitrotoluene. Trinitrotoluene + 2 NADH + 2 H+ <=> 4-Hydroxylamino-2,6-dinitrotoluene + 2 NAD+ + H2O (R08017, EC 1.-.-.-). Catalysed by N-ethylmaleimide reductase: AXG89_20845, AXG89_21260, AXG89_23350, AXG89_23365, AXG89_25670, AXG89_27020, AXG89_29315, AXG89_29330, AXG89_31460, AXG89_34395.
Trinitrotoluene <=> 2-Hydroxylamino-4,6-dinitrotoluene. Trinitrotoluene + 2 NADH + 2 H+ <=> 2-Hydroxylamino-4,6-dinitrotoluene + 2 NAD+ + H2O (R08042, EC 1.-.-.-). Catalysed by N-ethylmaleimide reductase: AXG89_20845, AXG89_21260, AXG89_23350, AXG89_23365, AXG89_25670, AXG89_27020, AXG89_29315, AXG89_29330, AXG89_31460, AXG89_34395.
Links (R)-(+)-Citronellal and Citronellate. (R)-(+)-Citronellal + NAD+ + H2O <=> Citronellate + NADH + H+ (R08087, EC 1.2.1.-). Catalysed by citronellol/citronellal dehydrogenase: AXG89_19190.
Links (S)-(-)-Citronellal and Citronellate. (S)-(-)-Citronellal + NAD+ + H2O <=> Citronellate + NADH + H+ (R08096, EC 1.2.1.-). Catalysed by citronellol/citronellal dehydrogenase: AXG89_19190.
2-Fluorobenzoate <=> 2-Fluorocyclohexadiene-cis,cis-1,2-diol-1-carboxylate. 2-Fluorobenzoate + NADH + H+ + Oxygen <=> 2-Fluorocyclohexadiene-cis,cis-1,2-diol-1-carboxylate + NAD+ (R08100, EC 1.14.12.10). Catalysed by benzoate/toluate 1,2-dioxygenase subunit alpha: AXG89_16430; benzoate/toluate 1,2-dioxygenase subunit beta: AXG89_16425; benzoate/toluate 1,2-dioxygenase reductase component: AXG89_16420.
2-Fluorobenzoate <=> 6-Fluorocyclohexadiene-cis,cis-1,2-diol-1-carboxylate. 2-Fluorobenzoate + NADH + H+ + Oxygen <=> 6-Fluorocyclohexadiene-cis,cis-1,2-diol-1-carboxylate + NAD+ (R08101, EC 1.14.12.10). Catalysed by benzoate/toluate 1,2-dioxygenase subunit alpha: AXG89_16430; benzoate/toluate 1,2-dioxygenase subunit beta: AXG89_16425; benzoate/toluate 1,2-dioxygenase reductase component: AXG89_16420.
3-Fluorocatechol <=> 2-Fluoro-cis,cis-muconate. 3-Fluorocatechol + Oxygen <=> 2-Fluoro-cis,cis-muconate (R08114, EC 1.13.11.1). Catalysed by catechol 1,2-dioxygenase: AXG89_16435, AXG89_31920.
5-Fluoromuconolactone <=> 2-Maleylacetate. 5-Fluoromuconolactone + H2O <=> 2-Maleylacetate + Hydrofluoric acid (R08120, EC 3.1.1.45). Catalysed by carboxymethylenebutenolidase: AXG89_20310.
4-Fluorocatechol <=> 3-Fluoro-cis,cis-muconate. 4-Fluorocatechol + Oxygen <=> 3-Fluoro-cis,cis-muconate (R08115, EC 1.13.11.1). Catalysed by catechol 1,2-dioxygenase: AXG89_16435, AXG89_31920.
3-Fluoro-cis,cis-muconate <=> 4-Fluoromuconolactone (R08116, EC 5.5.1.1). Catalysed by muconate cycloisomerase: AXG89_16445, AXG89_31915.
4-Fluoromuconolactone <=> 2-Maleylacetate. 4-Fluoromuconolactone + H2O <=> 2-Maleylacetate + Hydrofluoric acid (R08121, EC 3.1.1.45). Catalysed by carboxymethylenebutenolidase: AXG89_20310.
3-Fluorobenzoate <=> 3-Fluorocyclohexadiene-cis,cis-1,2-diol-1-carboxylate. 3-Fluorobenzoate + NADH + Oxygen + H+ <=> 3-Fluorocyclohexadiene-cis,cis-1,2-diol-1-carboxylate + NAD+ (R08108, EC 1.14.12.10). Catalysed by benzoate/toluate 1,2-dioxygenase subunit alpha: AXG89_16430; benzoate/toluate 1,2-dioxygenase subunit beta: AXG89_16425; benzoate/toluate 1,2-dioxygenase reductase component: AXG89_16420.
3-Fluorocyclohexadiene-cis,cis-1,2-diol-1-carboxylate <=> 3-Fluorocatechol. 3-Fluorocyclohexadiene-cis,cis-1,2-diol-1-carboxylate + NAD+ <=> 3-Fluorocatechol + NADH + CO2 + H+ (R08111, EC 1.3.1.25). Catalysed by dihydroxycyclohexadiene carboxylate dehydrogenase: benD.
3-Fluorobenzoate <=> 5-Fluorocyclohexadiene-cis,cis-1,2-diol-1-carboxylate. 3-Fluorobenzoate + NADH + H+ + Oxygen <=> 5-Fluorocyclohexadiene-cis,cis-1,2-diol-1-carboxylate + NAD+ (R08109, EC 1.14.12.10). Catalysed by benzoate/toluate 1,2-dioxygenase subunit alpha: AXG89_16430; benzoate/toluate 1,2-dioxygenase subunit beta: AXG89_16425; benzoate/toluate 1,2-dioxygenase reductase component: AXG89_16420.
5-Fluorocyclohexadiene-cis,cis-1,2-diol-1-carboxylate <=> 4-Fluorocatechol. 5-Fluorocyclohexadiene-cis,cis-1,2-diol-1-carboxylate + NAD+ <=> 4-Fluorocatechol + NADH + CO2 + H+ (R08112, EC 1.3.1.25). Catalysed by dihydroxycyclohexadiene carboxylate dehydrogenase: benD.
4-Fluorobenzoate <=> 4-Fluorocyclohexadiene-cis,cis-1,2-diol-1-carboxylate. 4-Fluorobenzoate + NADH + H+ + Oxygen <=> 4-Fluorocyclohexadiene-cis,cis-1,2-diol-1-carboxylate + NAD+ (R08110, EC 1.14.12.10). Catalysed by benzoate/toluate 1,2-dioxygenase subunit alpha: AXG89_16430; benzoate/toluate 1,2-dioxygenase subunit beta: AXG89_16425; benzoate/toluate 1,2-dioxygenase reductase component: AXG89_16420.
4-Fluorocyclohexadiene-cis,cis-1,2-diol-1-carboxylate <=> 4-Fluorocatechol. 4-Fluorocyclohexadiene-cis,cis-1,2-diol-1-carboxylate + NAD+ <=> 4-Fluorocatechol + NADH + CO2 + H+ (R08113, EC 1.3.1.25). Catalysed by dihydroxycyclohexadiene carboxylate dehydrogenase: benD.
L-Fucose <=> L-Fucono-1,5-lactone. L-Fucose + NAD+ <=> L-Fucono-1,5-lactone + NADH + H+ (R08926, EC 1.1.1.122). Catalysed by D-threo-aldose 1-dehydrogenase: AXG89_19555.
L-Fucono-1,5-lactone <=> L-Fuconate. L-Fucono-1,5-lactone + H2O <=> L-Fuconate (R10689, EC 3.1.1.120). Catalysed by L-fucono-1,5-lactonase: AXG89_19560.
L-Fuconate <=> 2-Dehydro-3-deoxy-L-fuconate. L-Fuconate <=> 2-Dehydro-3-deoxy-L-fuconate + H2O (R03688, EC 4.2.1.68). Catalysed by L-fuconate dehydratase: AXG89_36490.
2-Dehydro-3-deoxy-L-fuconate <=> 2,4-Diketo-3-deoxy-L-fuconate. 2-Dehydro-3-deoxy-L-fuconate + NAD+ <=> 2,4-Diketo-3-deoxy-L-fuconate + NADH + H+ (R10690, EC 1.1.1.434). Catalysed by 2-dehydro-3-deoxy-L-fuconate 4-dehydrogenase: AXG89_21105.
Tetrachlorocatechol <=> Tetrachloro-cis,cis-muconate. Tetrachlorocatechol + Oxygen <=> Tetrachloro-cis,cis-muconate (R09134, EC 1.13.11.1). Catalysed by catechol 1,2-dioxygenase: AXG89_16435, AXG89_31920.
2,3,5-Trichlorodienelactone <=> 2,3,5-Trichloromaleylacetate. 2,3,5-Trichlorodienelactone + H2O <=> 2,3,5-Trichloromaleylacetate (R09136, EC 3.1.1.45). Catalysed by carboxymethylenebutenolidase: AXG89_20310.
3-Chloro-2-methyldienelactone <=> 3-Chloro-2-methylmaleylacetate. 3-Chloro-2-methyldienelactone + H2O <=> 3-Chloro-2-methylmaleylacetate (R09220, EC 3.1.1.45). Catalysed by carboxymethylenebutenolidase: AXG89_20310.
2-Chloro-5-methyl-cis-dienelactone <=> 2-Chloro-5-methylmaleylacetate. 2-Chloro-5-methyl-cis-dienelactone + H2O <=> 2-Chloro-5-methylmaleylacetate (R09222, EC 3.1.1.45). Catalysed by carboxymethylenebutenolidase: AXG89_20310.
Ethanol <=> Acetaldehyde. Ethanol + Ubiquinone <=> Acetaldehyde + Ubiquinol (R09479, EC 1.1.5.5). Catalysed by alcohol dehydrogenase (quinone), cytochrome c subunit: AXG89_15585.
1D-chiro-Inositol <=> 1-Keto-D-chiro-inositol. 1D-chiro-Inositol + NAD+ <=> 1-Keto-D-chiro-inositol + NADH + H+ (R09951, EC 1.1.1.369). Catalysed by myo-inositol 2-dehydrogenase / D-chiro-inositol 1-dehydrogenase: AXG89_00565, AXG89_00570.
scyllo-Inositol <=> 2,4,6/3,5-Pentahydroxycyclohexanone. scyllo-Inositol + NADP+ <=> 2,4,6/3,5-Pentahydroxycyclohexanone + NADPH + H+ (R09954, EC 1.1.1.-). Catalysed by scyllo-inositol 2-dehydrogenase (NADP+): AXG89_14480.
Links beta-Citronellol and (R)-(+)-Citronellal. beta-Citronellol + NAD+ <=> (R)-(+)-Citronellal + NADH + H+ (R10125, EC 1.1.1.-). Catalysed by citronellol/citronellal dehydrogenase: AXG89_19190.
Links (-)-Citronellol and (S)-(-)-Citronellal. (-)-Citronellol + NAD+ <=> (S)-(-)-Citronellal + NADH + H+ (R10126, EC 1.1.1.-). Catalysed by citronellol/citronellal dehydrogenase: AXG89_19190.
Methanesulfonic acid <=> Sulfite. Methanesulfonic acid + Reduced FMN + Oxygen <=> FMN + Sulfite + H2O + Formaldehyde (R10206, EC 1.14.14.34, 1.14.14.5). Catalysed by FMN reductase: AXG89_22045; alkanesulfonate monooxygenase: AXG89_22010, AXG89_22255, AXG89_22275.
Furfural <=> 2-Furoate. Furfural + H2O + Oxygen <=> 2-Furoate + Hydrogen peroxide (R10212). Catalysed by 5-(hydroxymethyl)furfural/furfural oxidase: AXG89_18100, AXG89_39615.
2-Furoate <=> 2-Furoyl-CoA. ATP + 2-Furoate + CoA <=> AMP + Diphosphate + 2-Furoyl-CoA (R02986, EC 6.2.1.31). Catalysed by 2-furoate---CoA ligase: AXG89_18110.
2-Furoyl-CoA <=> S-(5-Hydroxy-2-furoyl)-CoA. 2-Furoyl-CoA + Acceptor + H2O <=> S-(5-Hydroxy-2-furoyl)-CoA + Reduced acceptor (R02987, EC 1.3.99.8). Catalysed by 2-furoyl-CoA dehydrogenase large subunit: AXG89_18125; 2-furoyl-CoA dehydrogenase FAD binding subunit: AXG89_18120; 2-furoyl-CoA dehydrogenase 2Fe-2S iron sulfur subunit: AXG89_18115.
2-Oxoglutaryl-CoA <=> 2-Oxoglutarate. 2-Oxoglutaryl-CoA + H2O <=> 2-Oxoglutarate + CoA (R10210). Catalysed by 2-oxoglutaroyl-CoA hydrolase: AXG89_18105.
L-Rhamnose <=> L-Rhamnono-1,4-lactone. L-Rhamnose + NADP+ <=> L-Rhamnono-1,4-lactone + NADPH + H+ (R10788, EC 1.1.1.377, 1.1.1.378). Catalysed by L-rhamnose 1-dehydrogenase: AXG89_17635.
5-Hydroxymethyl-2-furaldehyde <=> 2,5-Furandicarboxylate. 5-Hydroxymethyl-2-furaldehyde + 3 Oxygen + 2 H2O <=> 2,5-Furandicarboxylate + 3 Hydrogen peroxide (R10858, EC 1.1.3.47). Catalysed by 5-(hydroxymethyl)furfural/furfural oxidase: AXG89_18100, AXG89_39615.
2,5-Furandicarboxylate <=> 2-Furoate. 2,5-Furandicarboxylate <=> 2-Furoate + CO2 (R10213). Catalysed by 2,5-furandicarboxylate decarboxylase 1: AXG89_18135; 2,5-furandicarboxylate decarboxylase 2: AXG89_18130.
L-Rhamnose <=> L-Rhamnono-1,4-lactone. L-Rhamnose + NAD+ <=> L-Rhamnono-1,4-lactone + NADH + H+ (R10995, EC 1.1.1.378). Catalysed by L-rhamnose 1-dehydrogenase: AXG89_17635.
2-Aminoethylphosphonate <=> Phosphonoacetaldehyde. 2-Aminoethylphosphonate + Oxygen + H2O <=> Phosphonoacetaldehyde + Ammonia + Hydrogen peroxide (R13389, EC 1.5.3.27). Catalysed by 2-(methylaminoethyl)phosphonate oxidase: AXG89_18210.
3,24-Dioxocholest-4-en-26-oyl-CoA <=> 3-Oxochol-4-en-24-oyl-CoA. 3,24-Dioxocholest-4-en-26-oyl-CoA + CoA <=> 3-Oxochol-4-en-24-oyl-CoA + Propanoyl-CoA (R13467, EC 2.3.1.16). Catalysed by acetyl-CoA acyltransferase: AXG89_13165, AXG89_07945.
3,22-Dioxochol-4-en-24-oyl-CoA <=> 3-Oxopregnene-20-carboxyl-CoA. 3,22-Dioxochol-4-en-24-oyl-CoA + CoA <=> 3-Oxopregnene-20-carboxyl-CoA + Acetyl-CoA (R13471, EC 2.3.1.16). Catalysed by acetyl-CoA acyltransferase: AXG89_13165, AXG89_07945.
3-[(3aS,4S,5R,7aS)-5-Hydroxy-7a-methyl-1-oxooctahydro-1H-inden-4-yl]-3-oxopropanoyl-CoA <=> (3aS,4S,5R,7aS)-5-Hydroxy-7a-methyl-1-oxooctahydro-1H-indene-4-carboxyl-CoA + Acetyl-CoA. 3-[(3aS,4S,5R,7aS)-5-Hydroxy-7a-methyl-1-oxooctahydro-1H-inden-4-yl]-3-oxopropanoyl-CoA + CoA <=> (3aS,4S,5R,7aS)-5-Hydroxy-7a-methyl-1-oxooctahydro-1H-indene-4-carboxyl-CoA + Acetyl-CoA (R13479, EC 2.3.1.16). Catalysed by acetyl-CoA acyltransferase: AXG89_13165, AXG89_07945.
9-Carboxy-6-methyl-3,7-dioxononanoyl-CoA <=> 7-Carboxy-4-methyl-5-oxoheptanoyl-CoA. 9-Carboxy-6-methyl-3,7-dioxononanoyl-CoA + CoA <=> 7-Carboxy-4-methyl-5-oxoheptanoyl-CoA + Acetyl-CoA (R13483, EC 2.3.1.16). Catalysed by acetyl-CoA acyltransferase: AXG89_13165, AXG89_07945.
Triuret <=> 1-Carboxybiuret. Triuret + H2O <=> 1-Carboxybiuret + Ammonia (R13636, EC 3.5.2.-). Catalysed by triuret hydrolase: AXG89_05390.

## Other genes on the map
AXG89_35610: carnitine dehydratase [K01796; EC 5.1.99.4]
AXG89_35585: ribose ABC transporter [K02431; EC 5.1.3.29]
AXG89_11380: 2Fe-2S ferredoxin [K04755]
AXG89_04770: hypothetical protein [K29028; EC 5.1.3.29]

## Modules complete in this genome
Pentose phosphate pathway (Pentose phosphate cycle) (M00004)
Pentose phosphate pathway, oxidative phase, glucose-6P => ribulose-5P (M00006)
Pentose phosphate pathway, non-oxidative phase, fructose-6P => ribose-5P (M00007)
Entner-Doudoroff pathway, glucose-6P => glyceraldehyde-3P + pyruvate (M00008)
Assimilatory sulfate reduction, sulfate => H2S (M00176)
Dissimilatory nitrate reduction, nitrate => ammonia (M00530)
Benzoate degradation, benzoate => catechol / methylbenzoate => methylcatechol (M00551)
Nicotinate degradation, nicotinate => fumarate (M00622)
Anthranilate degradation, anthranilate => catechol (M00637)
Catechol ortho-cleavage, catechol => 3-oxoadipate (M00568)
CAM (Crassulacean acid metabolism), dark (M00168)
Methylcitrate cycle (M00982)
